Cofactor and Prosthetic Group Metabolism in an organism or community that the file does not name
Subsystem of SRR9206184.asm1 (Gibbons-Lab/2021_microbiome_course_data), a genome-scale metabolic model of an organism or community that the file does not name. It holds 20 reactions and 24 genes.
The model file names no subsystems; reactions are grouped by the subsystem or pathway that their identifiers have in BiGG, VMH, KEGG or MetaCyc, so a group may be only a fragment of its pathway.

1. Alkaline phosphatase (Dihydroneopterin) (AKP1_2)
   2-Amino-4-hydroxy-6-(erythro-1,2,3-trihydroxypropyl)dihydropteridine triphosphate + 3 H2O → Dihydroneopterin + 2 H+ + 3 Phosphate  (cytosol)
   Genes: k141_141_44

2. GTP cyclohydrolase II (GTPCII_1)
   GTP + 3 H2O → 2 5 Diamino 6 hydroxy 4 5 phosphoribosylamino pyrimidine + Formate + 2 H+ + Diphosphate  (cytosol)
   Genes: k141_52_10

3. ATP:GTP 3'-diphosphotransferase (GTPDPK_1), EC 2.7.6.5
   ATP + GTP → AMP + Guanosine 3'-diphosphate 5'-triphosphate + H+  (cytosol)
   Genes: k141_86_30

4. Lipoate-ATP adenylate transferase (LIPATPT_2)
   ATP + H+ + Lipoate → Lipoyl-AMP + Diphosphate  (cytosol)
   Genes: k141_36_28

5. Nicotinamide ribonucleotide phosphohydrolase (NMNHYD_1)
   H2O + NMN → Phosphate + N Ribosylnicotinamide  (cytosol)
   Genes: k141_94_13

6. Purine-nucleoside phosphorylase (PNP_1)
   Phosphate + N Ribosylnicotinamide ⇌ Nicotinamide + Alpha-D-Ribose 1-phosphate + H+  (cytosol)
   Genes: k141_96_170

7. Nucleotide phosphatase (NP1_1)
   Nicotinate D-ribonucleoside + Phosphate ⇌ Nicotinate + Alpha-D-Ribose 1-phosphate + H+  (cytosol)
   Genes: k141_96_170

8. Pantothenate synthase (PANTS_1)
   Beta-Alanine + ATP + (R)-Pantoate → AMP + (R)-Pantothenate + Diphosphate + H+  (cytosol)
   Genes: k141_109_34

9. Phosphopantothenate-cysteine ligase (PPNCL2_1)
   D-4'-Phosphopantothenate + CTP + L-Cysteine → N-((R)-4-Phosphopantothenoyl)-L-cysteine + CMP + Diphosphate + H+  (cytosol)
   Genes: k141_49_149

10. Pyridoxal kinase (PYDXK_1)
   ATP + Pyridoxal → ADP + Pyridoxal 5'-phosphate + H+  (cytosol)
   Genes: k141_58_239

11. Riboflavin kinase (RBFK_1)
   ATP + Riboflavin C17H20N4O6 → ADP + FMN C17H19N4O9P + H+  (cytosol)
   Genes: k141_34_28

12. FMN adenylyltransferase (FMNAT_1)
   ATP + FMN C17H19N4O9P + H+ → Flavin adenine dinucleotide oxidized + Diphosphate  (cytosol)
   Genes: k141_34_28

13. Riboflavin synthase (RBFSa_1)
   4-(1-D-Ribitylamino)-5-aminouracil + 3,4-dihydroxy-2-butanone 4-phosphate → 6,7-Dimethyl-8-(1-D-ribityl)lumazine + 2 H2O + Phosphate  (cytosol)
   Genes: k141_147_84

14. Staphyloferrin A Mediated Iron Acquisition (SMIA1)
   Fe2+ + Staphyloferrin A ⇌ Iron bound extracellular staphyloferrin A  (extracellular space)
   Genes: k141_112_224

15. Staphyloferrin B Mediated Iron Acquisition (SMIB1)
   Fe2+ + Staphyloferrin B ⇌ Iron bound extracellular staphyloferrin B  (extracellular space)
   Genes: k141_112_224

16. Superoxide dismutase (SPODM_1)
   2 Superoxide anion + 2 H+ → Hydrogen peroxide + O2  (cytosol)
   Genes: k141_130_155

17. Hydrogen peroxide reductase (thioredoxin) (THIORDXi), EC 1.11.1.15, 1.11.1.16
   Hydrogen peroxide + Reduced thioredoxin → 2 H2O + Oxidized thioredoxin  (cytosol)
   Genes: k141_107_45 or k141_108_14 or k141_132_53 or k141_15_28 or k141_5_32 or (k141_107_45 and k141_108_14) or (k141_107_45 and k141_147_60) or (k141_108_14 and k141_132_53) or (k141_147_60 and k141_5_32) or (k141_107_45 and k141_108_14 and k141_132_53) or (k141_132_52 and k141_132_53 and k141_5_32)

18. Glycine-cleavage complex (GCCa_1)
   GcvH N6-(lipoyl)lysine + Glycine + H+ → CO2 + S-Aminomethyldihydrolipoylprotein (gcvH)  (cytosol)
   Genes: k141_2_55 and k141_34_4

19. Glycine cleavage complex (GCCb_1)
   S-Aminomethyldihydrolipoylprotein (gcvH) + 5,6,7,8-Tetrahydrofolate → Dihydrolipolprotein (gcvH) + 5,10-Methylenetetrahydrofolate + Ammonium  (cytosol)
   Genes: k141_150_6 and k141_34_4

20. Glycine-cleavage complex (GCCc_1)
   Dihydrolipolprotein (gcvH) + Nicotinamide adenine dinucleotide ⇌ GcvH N6-(lipoyl)lysine + H+ + Nicotinamide adenine dinucleotide - reduced  (cytosol)
   Genes: k141_136_72 and k141_34_4

Genes: k141_141_44, k141_34_28, k141_2_55, k141_34_4, k141_150_6, k141_136_72, k141_52_10, k141_86_30, k141_36_28, k141_94_13, k141_96_170, k141_109_34, k141_49_149, k141_58_239, k141_147_84, k141_112_224, k141_130_155, k141_107_45, k141_108_14, k141_132_53, k141_15_28, k141_5_32, k141_147_60, k141_132_52